N-Glycan biosynthesis in an organism or community that the file does not name
Subsystem of athaliana (AuReMe/aureme_docker), a genome-scale metabolic model of an organism or community that the file does not name. It holds 21 reactions and 71 genes.

1. dehydrodolichyl diphosphate synthase / DEDOL-PP synthase (DPS) (R05555_c), EC 2.5.1.-, 2.5.1.31
   trans,trans-Farnesyl diphosphate + Isopentenyl diphosphate ⇌ trans,trans,cis-Geranylgeranyl diphosphate + Pyrophosphate_c  (cytosol)
   Genes: Q76FS5_AT1G17050 or Q5HZ00_AT1G17050 or Q0WUA3_AT1G60600 or Q8S948_AT1G78510 or O80458_AT2G23410 or O80575_AT2G44050 or O64886_AT2G44520 or B5X0P4_AT5G58770 or Q56Y11_AT5G58770

2. geranylgeranyl transferase type II beta subunit, putative / RAB geranylgeranyltransferase beta subunit, putative (R05556_c), EC 2.5.1.-
   trans,trans,cis-Geranylgeranyl diphosphate + Isopentenyl diphosphate ⇌ Dehydrodolichol diphosphate + Pyrophosphate_c  (cytosol)
   Genes: Q76FS5_AT1G17050 or Q5HZ00_AT1G17050 or Q0WUA3_AT1G60600 or Q8S948_AT1G78510 or O80575_AT2G44050 or O64886_AT2G44520

3. glycoside hydrolase family 47 protein (R05982_c), EC 3.2.1.113
   G00011 + 4 H2O_c ⇌ G00012 + 4 D-Mannose  (cytosol)
   Genes: Q93Y37_AT1G30000

4. alpha-1,3-mannosyl-glycoprotein beta-1,2-N-acetylglucosaminyltransferase, putative (R05983_c), EC 2.4.1.101
   UDP-N-acetyl-D-glucosamine + G00012 ⇌ UDP + G00013  (cytosol)
   Genes: Q9XGM8_AT4G38240 or F4JTL6_AT4G38240 or W8Q2W3_AT4G38240

5. glycosyl hydrolase family 38 (alpha-mannosidase) (R05984_c), EC 3.2.1.114
   G00013 + 2 H2O_c → G00014 + 2 D-Mannose  (cytosol)
   Genes: Q9LFR0_AT5G14950

6. glycosyl transferase family 1 protein (R06128_c), EC 2.4.1.131
   G10526 + GDP-D-mannose → G00006 + GDP  (cytosol)

7. alpha-1,3-mannosyltransferase (R06258_c), EC 2.4.1.-
   Dolichyl phosphate D-mannose + G00006 → Dolichyl phosphate + G10595  (cytosol)
   Genes: Q9AUE0_AT1G05570 or F4I8T3_AT1G05570 or Q6NKT6_AT1G11880 or O65394_AT1G11880 or Q9XI81_AT1G14070 or W8Q7D0_AT1G14070 or Q9XI80_AT1G14080 or W8QPA3_AT1G14080 or Q8GY81_AT1G16900 or Q9FZ49_AT1G16900 or W8QPA0_AT1G16900 or Q0WL80_AT1G71220 or Q0V7Y9_AT1G71990 or Q9C8W3_AT1G71990 or Q0WPZ8_AT1G71990 or Q8LPF7_AT1G78800 or F4IBV4_AT1G78800 or O81053_AT2G03210 or W8QP07_AT2G03210 or Q3B724_AT2G13680 or C8C9X3_AT2G13680 or Q9SJP6_AT2G15350 or Q9SJP4_AT2G15370 or Q9XEE9_AT2G40190 or W8PUX5_AT2G40190 or O80505_AT2G44660 or Q9FWA4_AT3G02350 or Q56WS2_AT3G02350 or W8Q387_AT3G02350 or Q9LSG3_AT3G25140 or W8PVC6_AT3G25140 or Q8S4F6_AT5G01220 or Q8L638_AT5G02410 or Q94A15_AT5G14850 or F4K887_AT5G14850 or Q0WVX1_AT5G22130 or Q500W7_AT5G22130 or F4K8F7_AT5G22130 or Q9FF17_AT5G38460 or W8PUY3_AT5G38460

8. glycosyl transferase family 2 protein (R01005_c), EC 2.4.1.117
   UDP-glucose + Dolichyl phosphate ⇌ UDP + Dolichyl beta-D-glucosyl phosphate  (cytosol)
   Genes: Q9SLN0_AT2G39630 or F4IVY1_AT2G39630

9. dolichyl-phosphate beta-D-mannosyltransferase, putative / dolichol-phosphate mannosyltransferase, putative / mannose-P-dolichol synthase, putative (R01009_c), EC 2.4.1.83
   GDP-mannose + Dolichyl phosphate → GDP + Dolichyl phosphate D-mannose  (cytosol)
   Genes: Q9LM93_AT1G20575 or Q8LDI9_AT1G20575

10. curculin-like (mannose-binding) lectin family protein (R06259_c), EC 2.4.1.-
   Dolichyl phosphate D-mannose + G10595 → Dolichyl phosphate + G10596  (cytosol)
   Genes: Q9AUE0_AT1G05570 or F4I8T3_AT1G05570 or Q6NKT6_AT1G11880 or O65394_AT1G11880 or Q9XI81_AT1G14070 or W8Q7D0_AT1G14070 or Q9XI80_AT1G14080 or W8QPA3_AT1G14080 or Q8GY81_AT1G16900 or Q9FZ49_AT1G16900 or W8QPA0_AT1G16900 or Q0WL80_AT1G71220 or Q0V7Y9_AT1G71990 or Q9C8W3_AT1G71990 or Q0WPZ8_AT1G71990 or Q8LPF7_AT1G78800 or F4IBV4_AT1G78800 or O81053_AT2G03210 or W8QP07_AT2G03210 or Q3B724_AT2G13680 or C8C9X3_AT2G13680 or Q9SJP6_AT2G15350 or Q9SJP4_AT2G15370 or Q9XEE9_AT2G40190 or W8PUX5_AT2G40190 or O80505_AT2G44660 or Q9FWA4_AT3G02350 or Q56WS2_AT3G02350 or W8Q387_AT3G02350 or Q9LSG3_AT3G25140 or W8PVC6_AT3G25140 or Q8S4F6_AT5G01220 or Q8L638_AT5G02410 or Q94A15_AT5G14850 or F4K887_AT5G14850 or Q0WVX1_AT5G22130 or Q500W7_AT5G22130 or F4K8F7_AT5G22130 or Q9FF17_AT5G38460 or W8PUY3_AT5G38460

11. UDP-GlcNAc:dolichol phosphate N-acetylglucosamine-1-phosphate transferase (R05969_c), EC 2.7.8.15
   UDP-N-acetyl-D-glucosamine + Dolichyl phosphate → UMP + N-Acetyl-D-glucosaminyldiphosphodolichol  (cytosol)
   Genes: O22211_AT2G41490 or Q8LG07_AT2G41490 or Q9M2M5_AT3G57220

12. glycosyltransferase family protein 28 (R05970N_c), EC 2.4.1.141
   UDP-N-acetyl-D-glucosamine + N-Acetyl-D-glucosaminyldiphosphodolichol → UDP + N,N'-Chitobiosyldiphosphodolichol  (cytosol)
   Genes: O23514_AT4G16710 or Q84R09_AT4G18230 or Q9SMM4_AT4G18230

13. glycosyl transferase family 1 protein (R05972N_c), EC 2.4.1.142
   GDP-D-mannose + N,N'-Chitobiosyldiphosphodolichol → GDP + G00003  (cytosol)
   Genes: Q8L7M0_AT1G16570 or B3H5N4_AT1G16570

14. glycosyl transferase family 1 protein (R05973_c), EC 2.4.1.132
   GDP-D-mannose + G00003 → GDP + G00004  (cytosol)
   Genes: Q8LPF7_AT1G78800 or F4IBV4_AT1G78800

15. curculin-like (mannose-binding) lectin family protein (R06261_c), EC 2.4.1.-
   Dolichyl phosphate D-mannose + G10597 → Dolichyl phosphate + G00007  (cytosol)
   Genes: Q9AUE0_AT1G05570 or F4I8T3_AT1G05570 or Q6NKT6_AT1G11880 or O65394_AT1G11880 or Q9XI81_AT1G14070 or W8Q7D0_AT1G14070 or Q9XI80_AT1G14080 or W8QPA3_AT1G14080 or Q8GY81_AT1G16900 or Q9FZ49_AT1G16900 or W8QPA0_AT1G16900 or Q0WL80_AT1G71220 or Q0V7Y9_AT1G71990 or Q9C8W3_AT1G71990 or Q0WPZ8_AT1G71990 or Q8LPF7_AT1G78800 or F4IBV4_AT1G78800 or O81053_AT2G03210 or W8QP07_AT2G03210 or Q3B724_AT2G13680 or C8C9X3_AT2G13680 or Q9SJP6_AT2G15350 or Q9SJP4_AT2G15370 or Q9XEE9_AT2G40190 or W8PUX5_AT2G40190 or O80505_AT2G44660 or Q9FWA4_AT3G02350 or Q56WS2_AT3G02350 or W8Q387_AT3G02350 or Q9LSG3_AT3G25140 or W8PVC6_AT3G25140 or Q8S4F6_AT5G01220 or Q8L638_AT5G02410 or Q94A15_AT5G14850 or F4K887_AT5G14850 or Q0WVX1_AT5G22130 or Q500W7_AT5G22130 or F4K8F7_AT5G22130 or Q9FF17_AT5G38460 or W8PUY3_AT5G38460

16. ALG6, ALG8 glycosyltransferase family (R06262_c), EC 2.4.1.-
   Dolichyl D-glucosyl phosphate + G00007 → Dolichyl phosphate + G10598  (cytosol)
   Genes: Q9AUE0_AT1G05570 or F4I8T3_AT1G05570 or Q6NKT6_AT1G11880 or O65394_AT1G11880 or Q9XI81_AT1G14070 or W8Q7D0_AT1G14070 or Q9XI80_AT1G14080 or W8QPA3_AT1G14080 or Q8GY81_AT1G16900 or Q9FZ49_AT1G16900 or W8QPA0_AT1G16900 or Q0WL80_AT1G71220 or Q0V7Y9_AT1G71990 or Q9C8W3_AT1G71990 or Q0WPZ8_AT1G71990 or Q8LPF7_AT1G78800 or F4IBV4_AT1G78800 or O81053_AT2G03210 or W8QP07_AT2G03210 or Q3B724_AT2G13680 or C8C9X3_AT2G13680 or Q9SJP6_AT2G15350 or Q9SJP4_AT2G15370 or Q9XEE9_AT2G40190 or W8PUX5_AT2G40190 or O80505_AT2G44660 or Q9FWA4_AT3G02350 or Q56WS2_AT3G02350 or W8Q387_AT3G02350 or Q9LSG3_AT3G25140 or W8PVC6_AT3G25140 or Q8S4F6_AT5G01220 or Q8L638_AT5G02410 or Q94A15_AT5G14850 or F4K887_AT5G14850 or Q0WVX1_AT5G22130 or Q500W7_AT5G22130 or F4K8F7_AT5G22130 or Q9FF17_AT5G38460 or W8PUY3_AT5G38460

17. ALG6, ALG8 glycosyltransferase family protein (R06263_c), EC 2.4.1.-
   Dolichyl D-glucosyl phosphate + G10598 → Dolichyl phosphate + G10599  (cytosol)
   Genes: Q9AUE0_AT1G05570 or F4I8T3_AT1G05570 or Q6NKT6_AT1G11880 or O65394_AT1G11880 or Q9XI81_AT1G14070 or W8Q7D0_AT1G14070 or Q9XI80_AT1G14080 or W8QPA3_AT1G14080 or Q8GY81_AT1G16900 or Q9FZ49_AT1G16900 or W8QPA0_AT1G16900 or Q0WL80_AT1G71220 or Q0V7Y9_AT1G71990 or Q9C8W3_AT1G71990 or Q0WPZ8_AT1G71990 or Q8LPF7_AT1G78800 or F4IBV4_AT1G78800 or O81053_AT2G03210 or W8QP07_AT2G03210 or Q3B724_AT2G13680 or C8C9X3_AT2G13680 or Q9SJP6_AT2G15350 or Q9SJP4_AT2G15370 or Q9XEE9_AT2G40190 or W8PUX5_AT2G40190 or O80505_AT2G44660 or Q9FWA4_AT3G02350 or Q56WS2_AT3G02350 or W8Q387_AT3G02350 or Q9LSG3_AT3G25140 or W8PVC6_AT3G25140 or Q8S4F6_AT5G01220 or Q8L638_AT5G02410 or Q94A15_AT5G14850 or F4K887_AT5G14850 or Q0WVX1_AT5G22130 or Q500W7_AT5G22130 or F4K8F7_AT5G22130 or Q9FF17_AT5G38460 or W8PUY3_AT5G38460

18. expressed protein (R06264_c), EC 2.4.1.-
   Dolichyl D-glucosyl phosphate + G10599 → Dolichyl phosphate + G00008  (cytosol)
   Genes: Q9AUE0_AT1G05570 or F4I8T3_AT1G05570 or Q6NKT6_AT1G11880 or O65394_AT1G11880 or Q9XI81_AT1G14070 or W8Q7D0_AT1G14070 or Q9XI80_AT1G14080 or W8QPA3_AT1G14080 or Q8GY81_AT1G16900 or Q9FZ49_AT1G16900 or W8QPA0_AT1G16900 or Q0WL80_AT1G71220 or Q0V7Y9_AT1G71990 or Q9C8W3_AT1G71990 or Q0WPZ8_AT1G71990 or Q8LPF7_AT1G78800 or F4IBV4_AT1G78800 or O81053_AT2G03210 or W8QP07_AT2G03210 or Q3B724_AT2G13680 or C8C9X3_AT2G13680 or Q9SJP6_AT2G15350 or Q9SJP4_AT2G15370 or Q9XEE9_AT2G40190 or W8PUX5_AT2G40190 or O80505_AT2G44660 or Q9FWA4_AT3G02350 or Q56WS2_AT3G02350 or W8Q387_AT3G02350 or Q9LSG3_AT3G25140 or W8PVC6_AT3G25140 or Q8S4F6_AT5G01220 or Q8L638_AT5G02410 or Q94A15_AT5G14850 or F4K887_AT5G14850 or Q0WVX1_AT5G22130 or Q500W7_AT5G22130 or F4K8F7_AT5G22130 or Q9FF17_AT5G38460 or W8PUY3_AT5G38460

19. ribophorin I family protein (R05976_c), EC 2.4.1.119
   Protein asparagine + G00008 → Dolichyl diphosphate + G00009  (cytosol)
   Genes: Q39080_AT1G32210 or Q9SFX3_AT1G76400 or Q944K2_AT5G66680

20. phosphatidic acid phosphatase (PAP2)-related (R01004_c), EC 3.6.1.43
   Dolichyl diphosphate + H2O_c → Dolichyl phosphate + Orthophosphate_c  (cytosol)
   Genes: Q6NLA5_AT5G03080

21. alpha-glucosidase, putative (R05979_c), EC 3.2.1.106
   H2O_c + G00009 → D-Glucose + G00171  (cytosol)
   Genes: Q84M89_AT1G24320